One subsystem of Burkholderia xenovorans LB400 SEED model (ModelSEED/ProjectNotebooks), a genome-scale metabolic model of Paraburkholderia xenovorans LB400: 3 reactions and 3 genes.

1. ATP:N-acetyl-D-glucosamine 6-phosphotransferase, EC 2.7.1.59
   ATP + N-Acetyl-D-glucosamine ⇌ ADP + N-Acetyl-D-glucosamine 6-phosphate  (cytosol)
   Genes: peg.2005

2. N-Acetyl-D-glucosamine-6-phosphate amidohydrolase, EC 3.5.1.25
   H2O + N-Acetyl-D-glucosamine 6-phosphate ⇌ Acetate + D-Glucosamine phosphate  (cytosol)
   Genes: peg.7254

3. D-Glucosamine-6-phosphate ketol-isomerase(deaminating), EC 3.5.99.6
   H2O + D-Glucosamine phosphate → NH3 + D-fructose-6-phosphate  (cytosol)
   Genes: peg.7255

Subsystem: Chitin and N-acetylglucosamine utilization